SRR9206475.asm1 (Gibbons-Lab/2021_microbiome_course_data): Purine metabolism
Organism: an organism or community that the file does not name
11 reactions and 7 genes.
The model file names no subsystems; reactions are grouped by the subsystem or pathway that their identifiers have in BiGG, VMH, KEGG or MetaCyc, so a group may be only a fragment of its pathway.

1. DGTP:pyruvate 2-O-phosphotransferase, cytosol (AGPOP), EC 2.7.1.40
   DGDP + H+ + Phosphoenolpyruvate => DGTP + Pyruvate  (cytosol)
   Genes: k141_549_93

2. ANTDR
   ATP + Reduced FMN => DATP + FMN C17H19N4O9P + H2O  (cytosol)
   Genes: k141_294_62

3. AP3S
   ADP + ATP + 4 H+ => P1,P3-Bis(5-adenosyl) triphosphate + Diphosphate  (cytosol)
   Genes: k141_294_179

4. TPHAP
   H2O + P1,P3-Bis(5-adenosyl) triphosphate => ADP + AMP + 5 H+  (cytosol)

5. ATAH_1
   Allantoate + H2O <=> (-)-Ureidoglycolate + Urea  (cytosol)

6. Deoxyguanosine kinase (DGNSK), EC 2.7.1.113, 2.7.1.145, 2.7.1.74
   ATP + Deoxyguanosine => ADP + DGMP + H+  (cytosol)
   Genes: k141_294_72

7. GDPDPKE
   ATP + GTP + 6 H+ => AMP + PppGpp  (cytosol)
   Genes: k141_470_1

8. PPGPPDPE
   H2O + PppGpp => GTP + 7 H+ + Diphosphate  (cytosol)
   Genes: k141_470_1

9. Nucleoside diphosphate kinase  ATPIDP (NDPK9), EC 2.7.4.6
   ATP + IDP <=> ADP + ITP  (cytosol)
   Genes: k141_358_13 or k141_849_1

10. RNTR2_2
   Reduced FMN + GTP => DGTP + FMN C17H19N4O9P + H2O  (cytosol)
   Genes: k141_294_62

11. DATP:pyruvate O2-phosphotransferase Purine metabolism EC:2.7.1.40 (r0280)
   DADP + H+ + Phosphoenolpyruvate => DATP + Pyruvate  (cytosol)
   Genes: k141_549_93

Genes: k141_549_93, k141_294_62, k141_294_179, k141_294_72, k141_470_1, k141_358_13, k141_849_1